A KEGG organism pathway
Organism: Paenibacillus macerans (Prokaryotes > Bacteria > Bacilli > Paenibacillus)
Derived from the reference map by orthology, which does not show that the pathway is active here.
Only part of this genome's gene assignments is listed here. (part 2 of 6)

Reaction sequence 11 (genes listed for only part of it):
(3) 2-C-Methyl-D-erythritol 4-phosphate <=> 4-(Cytidine 5'-diphospho)-2-C-methyl-D-erythritol. 2-C-Methyl-D-erythritol 4-phosphate + CTP <=> 4-(Cytidine 5'-diphospho)-2-C-methyl-D-erythritol + Diphosphate (R05633, EC 2.7.7.60). Catalysed by 2-C-methyl-D-erythritol 4-phosphate cytidylyltransferase: ispD (LMZ02_01400).
(4) 4-(Cytidine 5'-diphospho)-2-C-methyl-D-erythritol <=> 2-Phospho-4-(cytidine 5'-diphospho)-2-C-methyl-D-erythritol. 4-(Cytidine 5'-diphospho)-2-C-methyl-D-erythritol + ATP <=> 2-Phospho-4-(cytidine 5'-diphospho)-2-C-methyl-D-erythritol + ADP (R05634, EC 2.7.1.148). Catalysed by 4-diphosphocytidyl-2-C-methyl-D-erythritol kinase: ispE (LMZ02_05700).
(5) 2-Phospho-4-(cytidine 5'-diphospho)-2-C-methyl-D-erythritol <=> 2-C-Methyl-D-erythritol 2,4-cyclodiphosphate. 2-Phospho-4-(cytidine 5'-diphospho)-2-C-methyl-D-erythritol <=> 2-C-Methyl-D-erythritol 2,4-cyclodiphosphate + CMP (R05637, EC 4.6.1.12). Catalysed by 2-C-methyl-D-erythritol 2,4-cyclodiphosphate synthase: ispF (LMZ02_01395).
(6) 2-C-Methyl-D-erythritol 2,4-cyclodiphosphate <=> 1-Hydroxy-2-methyl-2-butenyl 4-diphosphate. 2-C-Methyl-D-erythritol 2,4-cyclodiphosphate + 2 Reduced ferredoxin <=> 1-Hydroxy-2-methyl-2-butenyl 4-diphosphate + H2O + 2 Oxidized ferredoxin (R08689, EC 1.17.7.1). Catalysed by (E)-4-hydroxy-3-methylbut-2-enyl-diphosphate synthase: ispG (LMZ02_29475). Alternatively: 1-Hydroxy-2-methyl-2-butenyl 4-diphosphate + H2O + Oxidized flavodoxin <=> 2-C-Methyl-D-erythritol 2,4-cyclodiphosphate + Reduced flavodoxin (R10859, EC 1.17.7.3). Catalysed by (E)-4-hydroxy-3-methylbut-2-enyl-diphosphate synthase: ispG.
(7) 1-Hydroxy-2-methyl-2-butenyl 4-diphosphate <=> Isopentenyl diphosphate. Reaction R05884.
(8) Isopentenyl diphosphate <=> Dimethylallyl diphosphate (R01123, EC 5.3.3.2). Catalysed by isopentenyl-diphosphate Delta-isomerase: fni (LMZ02_02560).

Reaction sequence 12 (genes listed for only part of it):
(1) Phosphoenolpyruvate + D-Erythrose 4-phosphate <=> 2-Dehydro-3-deoxy-D-arabino-heptonate 7-phosphate. Phosphoenolpyruvate + D-Erythrose 4-phosphate + H2O <=> 2-Dehydro-3-deoxy-D-arabino-heptonate 7-phosphate + Orthophosphate (R01826, EC 2.5.1.54). Catalysed by 3-deoxy-7-phosphoheptulonate synthase: aroF (LMZ02_14245); 3-deoxy-7-phosphoheptulonate synthase / chorismate mutase: LMZ02_23955.
(2) 2-Dehydro-3-deoxy-D-arabino-heptonate 7-phosphate <=> 3-Dehydroquinate. 2-Dehydro-3-deoxy-D-arabino-heptonate 7-phosphate <=> 3-Dehydroquinate + Orthophosphate (R03083, EC 4.2.3.4). Catalysed by 3-dehydroquinate synthase: aroB (LMZ02_24570).
(3) 3-Dehydroquinate <=> 3-Dehydroshikimate. 3-Dehydroquinate <=> 3-Dehydroshikimate + H2O (R03084, EC 4.2.1.10). Catalysed by 3-dehydroquinate dehydratase II: aroQ (LMZ02_25280).
(4) 3-Dehydroshikimate <=> Shikimate. Shikimate + NADP+ <=> 3-Dehydroshikimate + NADPH + H+ (R02413, EC 1.1.1.25). Catalysed by shikimate dehydrogenase: aroE (LMZ02_27405).
(5) Shikimate <=> Shikimate 3-phosphate. Reaction R02412.
(6) Shikimate 3-phosphate <=> 5-O-(1-Carboxyvinyl)-3-phosphoshikimate. Phosphoenolpyruvate + Shikimate 3-phosphate <=> Orthophosphate + 5-O-(1-Carboxyvinyl)-3-phosphoshikimate (R03460, EC 2.5.1.19). Catalysed by 3-phosphoshikimate 1-carboxyvinyltransferase: aroA (LMZ02_08675), aroA (LMZ02_25890).
(7) 5-O-(1-Carboxyvinyl)-3-phosphoshikimate <=> Chorismate. 5-O-(1-Carboxyvinyl)-3-phosphoshikimate <=> Chorismate + Orthophosphate (R01714, EC 4.2.3.5). Catalysed by chorismate synthase: aroC (LMZ02_24575).

Reaction sequence 13:
(1) UDP <=> dUDP. Reaction R02018 (nrdE, nrdF), as in step 7 of reaction sequence 8.
(2) dUDP <=> dUTP. Reaction R02331 (ndk), as in step 8 of reaction sequence 8.
(3) dUTP <=> dUMP. dUTP + H2O <=> dUMP + Diphosphate (R02100, EC 3.6.1.23). Catalysed by dUTP diphosphatase: dut (LMZ02_23255).
(4) dUMP <=> dTMP. dUMP + 5,10-Methylenetetrahydrofolate <=> Dihydrofolate + dTMP (R02101, EC 2.1.1.45). Catalysed by thymidylate synthase: thyA (LMZ02_20420).
(5) dTMP <=> dTDP. ATP + dTMP <=> ADP + dTDP (R02094, EC 2.7.4.9). Catalysed by dTMP kinase: tmk (LMZ02_05615), LMZ02_07545, tmk (LMZ02_11135).
(6) dTDP <=> dTTP. ATP + dTDP <=> ADP + dTTP (R02093, EC 2.7.4.6). Catalysed by nucleoside-diphosphate kinase: ndk.

Reaction sequence 14:
(1) L-Glutamate <=> N-Acetyl-L-glutamate. Acetyl-CoA + L-Glutamate <=> CoA + N-Acetyl-L-glutamate (R00259, EC 2.3.1.1). Catalysed by glutamate N-acetyltransferase / amino-acid N-acetyltransferase: argJ (LMZ02_01845).
(2) N-Acetyl-L-glutamate <=> N-Acetyl-L-glutamate 5-phosphate. ATP + N-Acetyl-L-glutamate <=> ADP + N-Acetyl-L-glutamate 5-phosphate (R02649, EC 2.7.2.8). Catalysed by acetylglutamate kinase: argB (LMZ02_01840).
(3) N-Acetyl-L-glutamate 5-phosphate <=> N-Acetyl-L-glutamate 5-semialdehyde. N-Acetyl-L-glutamate 5-semialdehyde + Orthophosphate + NADP+ <=> N-Acetyl-L-glutamate 5-phosphate + NADPH + H+ (R03443, EC 1.2.1.38). Catalysed by N-acetyl-gamma-glutamyl-phosphate reductase: argC (LMZ02_01850).
(4) N-Acetyl-L-glutamate 5-semialdehyde <=> N-Acetylornithine. N-Acetylornithine + 2-Oxoglutarate <=> N-Acetyl-L-glutamate 5-semialdehyde + L-Glutamate (R02283, EC 2.6.1.11). Catalysed by acetylornithine/N-succinyldiaminopimelate aminotransferase: LMZ02_01835.
(5) N-Acetylornithine <=> L-Ornithine. N-Acetylornithine + L-Glutamate <=> L-Ornithine + N-Acetyl-L-glutamate (R02282, EC 2.3.1.35). Catalysed by glutamate N-acetyltransferase / amino-acid N-acetyltransferase: argJ.

Reaction sequence 15:
(1) UMP <=> UDP. ATP + UMP <=> ADP + UDP (R00158, EC 2.7.4.22). Catalysed by uridylate kinase: pyrH (LMZ02_23360).
(2) UDP <=> UTP. ATP + UDP <=> ADP + UTP (R00156, EC 2.7.4.6). Catalysed by nucleoside-diphosphate kinase: ndk.
(3) UTP <=> CTP. ATP + UTP + Ammonia <=> ADP + Orthophosphate + CTP (R00571, EC 6.3.4.2). Catalysed by CTP synthase: LMZ02_06135. Alternatively: ATP + UTP + L-Glutamine + H2O <=> ADP + Orthophosphate + CTP + L-Glutamate (R00573, EC 6.3.4.2). Catalysed by CTP synthase: LMZ02_06135.
(4) CTP <=> CDP. ATP + CDP <=> ADP + CTP (R00570, EC 2.7.4.6). Catalysed by nucleoside-diphosphate kinase: ndk.

Reaction sequence 16 (genes listed for only part of it):
(1) 2-Oxoglutarate + Enzyme N6-(lipoyl)lysine => [Dihydrolipoyllysine-residue succinyltransferase] S-succinyldihydrolipoyllysine. Reaction R00621 then R03316 or R01700.
(2) [Dihydrolipoyllysine-residue succinyltransferase] S-succinyldihydrolipoyllysine => Succinyl-CoA + Enzyme N6-(dihydrolipoyl)lysine. Reaction R02570.
(3) Enzyme N6-(dihydrolipoyl)lysine <=> Enzyme N6-(lipoyl)lysine. Enzyme N6-(dihydrolipoyl)lysine + NAD+ <=> Enzyme N6-(lipoyl)lysine + NADH + H+ (R07618, EC 1.8.1.4). Catalysed by dihydrolipoyl dehydrogenase: lpdA (LMZ02_20385), lpdA (LMZ02_25115).
  Alternative to steps 1-2: 2-Oxoglutarate <=> Succinyl-CoA. 2 Reduced ferredoxin + Succinyl-CoA + CO2 + 2 H+ <=> 2 Oxidized ferredoxin + 2-Oxoglutarate + CoA (R01197, EC 1.2.7.11, 1.2.7.3). Catalysed by 2-oxoglutarate/2-oxoacid ferredoxin oxidoreductase subunit alpha: LMZ02_23120; 2-oxoglutarate/2-oxoacid ferredoxin oxidoreductase subunit beta: LMZ02_23115.
(4) Succinyl-CoA <=> Succinate. ATP + Succinate + CoA <=> ADP + Orthophosphate + Succinyl-CoA (R00405, EC 6.2.1.5). Catalysed by succinyl-CoA synthetase alpha subunit: sucD (LMZ02_23585); succinyl-CoA synthetase beta subunit: sucC (LMZ02_23590).
(5) Succinate <=> Fumarate. Quinone + Succinate <=> Hydroquinone + Fumarate (R02164, EC 1.3.5.1). Catalysed by succinate dehydrogenase flavoprotein subunit: sdhA (LMZ02_30415); succinate dehydrogenase iron-sulfur subunit: sdhB (LMZ02_30410).
(6) Fumarate <=> (S)-Malate. Reaction R01082.
(7) (S)-Malate <=> Oxaloacetate. (S)-Malate + NAD+ <=> Oxaloacetate + NADH + H+ (R00342, EC 1.1.1.37). Catalysed by malate dehydrogenase: mdh (LMZ02_15165).

Reaction sequence 17:
(1) D-Fructose 6-phosphate + D-Glyceraldehyde 3-phosphate <=> D-Erythrose 4-phosphate + D-Xylulose 5-phosphate (R01067, EC 2.2.1.1). Catalysed by transketolase: LMZ02_17805, LMZ02_17810.
(2) D-Erythrose 4-phosphate + D-Fructose 6-phosphate <=> Sedoheptulose 7-phosphate + D-Glyceraldehyde 3-phosphate. Sedoheptulose 7-phosphate + D-Glyceraldehyde 3-phosphate <=> D-Erythrose 4-phosphate + D-Fructose 6-phosphate (R08575, EC 2.2.1.2). Catalysed by transaldolase: fsa (LMZ02_13680).
(3) Sedoheptulose 7-phosphate + D-Glyceraldehyde 3-phosphate <=> D-Ribose 5-phosphate + D-Xylulose 5-phosphate (R01641, EC 2.2.1.1). Catalysed by transketolase: LMZ02_17805, LMZ02_17810.
(4) D-Xylulose 5-phosphate <=> D-Ribulose 5-phosphate. D-Ribulose 5-phosphate <=> D-Xylulose 5-phosphate (R01529, EC 5.1.3.1). Catalysed by ribulose-phosphate 3-epimerase: rpe (LMZ02_25630).
(5) D-Ribulose 5-phosphate <=> D-Ribose 5-phosphate. D-Ribose 5-phosphate <=> D-Ribulose 5-phosphate (R01056, EC 5.3.1.6). Catalysed by ribose 5-phosphate isomerase A: rpiA (LMZ02_23900).

Reaction sequence 18 (genes listed for only part of it):
(1) Cob(II)yrinate a,c diamide <=> Adenosyl cobyrinate a,c diamide. Reaction R12184.
(2) Adenosyl cobyrinate a,c diamide <=> Adenosyl cobyrinate hexaamide. Reaction R05225.
(3) Adenosyl cobyrinate hexaamide <=> Adenosyl cobinamide. ATP + Adenosyl cobyrinate hexaamide + (R)-1-Aminopropan-2-ol <=> ADP + Orthophosphate + Adenosyl cobinamide (R07302, EC 6.3.1.10). Catalysed by adenosylcobinamide-phosphate synthase: cbiB (LMZ02_13420).
(4) Adenosyl cobinamide <=> Adenosyl cobinamide phosphate. Reaction R05221 or R06558.
  Alternative to steps 3-4: Adenosyl cobyrinate hexaamide <=> Adenosyl cobinamide phosphate. Adenosyl cobyrinate hexaamide + D-1-Aminopropan-2-ol O-phosphate + ATP <=> Adenosyl cobinamide phosphate + ADP + Orthophosphate (R06529, EC 6.3.1.10). Catalysed by adenosylcobinamide-phosphate synthase: cbiB.
(5) Adenosyl cobinamide phosphate <=> Adenosine-GDP-cobinamide. Reaction R05222.
(6) New starting compound: Dimethylbenzimidazole <=> N1-(5-Phospho-alpha-D-ribosyl)-5,6-dimethylbenzimidazole. Nicotinate D-ribonucleotide + Dimethylbenzimidazole <=> Nicotinate + N1-(5-Phospho-alpha-D-ribosyl)-5,6-dimethylbenzimidazole + H+ (R04148, EC 2.4.2.21). Catalysed by nicotinate-nucleotide--dimethylbenzimidazole phosphoribosyltransferase: cobT (LMZ02_13520).
(7) N1-(5-Phospho-alpha-D-ribosyl)-5,6-dimethylbenzimidazole <=> alpha-Ribazole. N1-(5-Phospho-alpha-D-ribosyl)-5,6-dimethylbenzimidazole + H2O <=> alpha-Ribazole + Orthophosphate (R04594, EC 3.1.3.73). Catalysed by alpha-ribazole phosphatase: LMZ02_13450.
(8) Adenosine-GDP-cobinamide + alpha-Ribazole <=> Cobamide coenzyme. Cobamide coenzyme + GMP <=> Adenosine-GDP-cobinamide + alpha-Ribazole (R05223, EC 2.7.8.26). Catalysed by adenosylcobinamide-GDP ribazoletransferase: cobS (LMZ02_13530).

Reaction sequence 19:
(1) D-Ribulose 5-phosphate + Formaldehyde <=> D-arabino-Hex-3-ulose 6-phosphate (R05338, EC 4.1.2.43). Catalysed by 3-hexulose-6-phosphate synthase: hxlA (LMZ02_07715), hxlA (LMZ02_12175).
(2) D-arabino-Hex-3-ulose 6-phosphate <=> D-Fructose 6-phosphate (R05339, EC 5.3.1.27). Catalysed by 6-phospho-3-hexuloisomerase: hxlB (LMZ02_07710), hxlB (LMZ02_12180).
(3) D-Fructose 6-phosphate <=> D-Fructose 1,6-bisphosphate. Reaction R00756 (pfkA), as in step 3 of reaction sequence 4.
(4) D-Fructose 1,6-bisphosphate <=> D-Glyceraldehyde 3-phosphate. Reaction R01068 (LMZ02_06145, LMZ02_30345), as in step 4 of reaction sequence 4.

Reaction sequence 20 (genes listed for only part of it):
(1) L-Valine <=> 3-Methyl-2-oxobutanoic acid. Reaction R01214 (LMZ02_18785, ilvE), as in step 5 of reaction sequence 2.
(2) 3-Methyl-2-oxobutanoic acid <=> 2-Dehydropantoate. 5,10-Methylenetetrahydrofolate + 3-Methyl-2-oxobutanoic acid + H2O <=> Tetrahydrofolate + 2-Dehydropantoate (R01226, EC 2.1.2.11). Catalysed by 3-methyl-2-oxobutanoate hydroxymethyltransferase: panB (LMZ02_24370).
(3) 2-Dehydropantoate <=> (R)-Pantoate. Reaction R02472.
(4) New starting compound: L-Aspartate <=> beta-Alanine. L-Aspartate <=> beta-Alanine + CO2 (R00489, EC 4.1.1.11). Catalysed by aspartate 1-decarboxylase: LMZ02_24360.
(5) (R)-Pantoate + beta-Alanine <=> Pantothenate. ATP + (R)-Pantoate + beta-Alanine <=> AMP + Diphosphate + Pantothenate (R02473, EC 6.3.2.1). Catalysed by pantoate--beta-alanine ligase: panC (LMZ02_24365).

Reaction sequence 21 (genes listed for only part of it):
(1) Pantothenate <=> D-4'-Phosphopantothenate. Reaction R03018.
(2) D-4'-Phosphopantothenate <=> (R)-4'-Phosphopantothenoyl-L-cysteine. CTP + D-4'-Phosphopantothenate + L-Cysteine <=> CMP + Diphosphate + (R)-4'-Phosphopantothenoyl-L-cysteine (R04231, EC 6.3.2.5). Catalysed by phosphopantothenoylcysteine decarboxylase / phosphopantothenate---cysteine ligase: coaBC (LMZ02_25680).
(3) (R)-4'-Phosphopantothenoyl-L-cysteine <=> Pantetheine 4'-phosphate. (R)-4'-Phosphopantothenoyl-L-cysteine <=> Pantetheine 4'-phosphate + CO2 (R03269, EC 4.1.1.36). Catalysed by phosphopantothenoylcysteine decarboxylase / phosphopantothenate---cysteine ligase: coaBC.
(4) Pantetheine 4'-phosphate <=> Dephospho-CoA. ATP + Pantetheine 4'-phosphate <=> Diphosphate + Dephospho-CoA (R03035, EC 2.7.7.3). Catalysed by pantetheine-phosphate adenylyltransferase: coaD (LMZ02_23845).
(5) Dephospho-CoA <=> CoA. ATP + Dephospho-CoA <=> ADP + CoA (R00130, EC 2.7.1.24). Catalysed by dephospho-CoA kinase: coaE (LMZ02_15245).

Reaction sequence 22:
(1) Glycine + Lipoylprotein <=> [Protein]-S8-aminomethyldihydrolipoyllysine + CO2 (R03425, EC 1.4.4.2). Catalysed by glycine cleavage system P protein (glycine dehydrogenase) subunit 1: gcvPA (LMZ02_18370); glycine cleavage system P protein (glycine dehydrogenase) subunit 2: gcvPB (LMZ02_18365).
(2) [Protein]-S8-aminomethyldihydrolipoyllysine + Tetrahydrofolate <=> Dihydrolipoylprotein + 5,10-Methylenetetrahydrofolate + Ammonia (R04125, EC 2.1.2.10). Catalysed by glycine cleavage system T protein (aminomethyltransferase): gcvT (LMZ02_18375).
(3) Dihydrolipoylprotein <=> Lipoylprotein. Dihydrolipoylprotein + NAD+ <=> Lipoylprotein + NADH + H+ (R03815, EC 1.8.1.4). Catalysed by dihydrolipoyl dehydrogenase: lpdA.
(4) From the substrate of step 2: Glycine + Tetrahydrofolate <=> Ammonia + 5,10-Methylenetetrahydrofolate. Glycine + Tetrahydrofolate + NAD+ <=> 5,10-Methylenetetrahydrofolate + Ammonia + CO2 + NADH + H+ (R01221, EC 1.4.1.27). Catalysed by glycine cleavage system P protein (glycine dehydrogenase) subunit 1: gcvPA; glycine cleavage system P protein (glycine dehydrogenase) subunit 2: gcvPB; dihydrolipoyl dehydrogenase: lpdA; glycine cleavage system T protein (aminomethyltransferase): gcvT; glycine cleavage system H protein: gcvH (LMZ02_18380).

Reaction sequence 23:
(1) Octanoyl-[acp] <=> [Lipoyl-carrier protein E2]-N6-octanoyl-L-lysine. Octanoyl-[acp] + Lipoyl-carrier protein E2 <=> [Lipoyl-carrier protein E2]-N6-octanoyl-L-lysine + Acyl-carrier protein (R12427, EC 2.3.1.181). Catalysed by lipoyl(octanoyl) transferase: lipB (LMZ02_25095).
(2) [Lipoyl-carrier protein E2]-N6-octanoyl-L-lysine <=> Enzyme N6-(dihydrolipoyl)lysine. [Lipoyl-carrier protein E2]-N6-octanoyl-L-lysine + [Fe-S] cluster scaffold protein carrying a [4Fe-4S]2+ cluster + 2 S-Adenosyl-L-methionine + 2 Reduced [2Fe-2S] ferredoxin + 8 H+ <=> Enzyme N6-(dihydrolipoyl)lysine + [Fe-S] cluster scaffold protein + 2 Hydrogen sulfide + 4 Fe2+ + 2 L-Methionine + 2 5'-Deoxyadenosine + 2 Oxidized [2Fe-2S] ferredoxin (R12423, EC 2.8.1.8). Catalysed by lipoyl synthase: lipA (LMZ02_31435).
(3) From the substrate of step 1: Octanoyl-[acp] <=> [Glycine cleavage system H]-N6-octanoyl-L-lysine. Octanoyl-[acp] + Glycine cleavage system H <=> [Glycine cleavage system H]-N6-octanoyl-L-lysine + Acyl-carrier protein (R12428, EC 2.3.1.181). Catalysed by lipoyl(octanoyl) transferase: lipB.
(4) [Glycine cleavage system H]-N6-octanoyl-L-lysine <=> Dihydrolipoylprotein. [Glycine cleavage system H]-N6-octanoyl-L-lysine + [Fe-S] cluster scaffold protein carrying a [4Fe-4S]2+ cluster + 2 S-Adenosyl-L-methionine + 2 Reduced [2Fe-2S] ferredoxin + 8 H+ <=> Dihydrolipoylprotein + [Fe-S] cluster scaffold protein + 2 Hydrogen sulfide + 4 Fe2+ + 2 L-Methionine + 2 5'-Deoxyadenosine + 2 Oxidized [2Fe-2S] ferredoxin (R12424, EC 2.8.1.8). Catalysed by lipoyl synthase: lipA.

Reaction sequence 24:
(1) 5-(2-Hydroxyethyl)-4-methylthiazole <=> 4-Methyl-5-(2-phosphooxyethyl)thiazole. ATP + 5-(2-Hydroxyethyl)-4-methylthiazole <=> ADP + 4-Methyl-5-(2-phosphooxyethyl)thiazole (R04448, EC 2.7.1.50). Catalysed by hydroxyethylthiazole kinase: thiM (LMZ02_24500).
(2) New starting compound: 4-Amino-5-hydroxymethyl-2-methylpyrimidine <=> 4-Amino-2-methyl-5-(phosphooxymethyl)pyrimidine. ATP + 4-Amino-5-hydroxymethyl-2-methylpyrimidine <=> ADP + 4-Amino-2-methyl-5-(phosphooxymethyl)pyrimidine (R03471, EC 2.7.1.49). Catalysed by hydroxymethylpyrimidine/phosphomethylpyrimidine kinase: thiD (LMZ02_24495).
(3) 4-Amino-2-methyl-5-(phosphooxymethyl)pyrimidine <=> 4-Amino-5-hydroxymethyl-2-methylpyrimidine diphosphate. ATP + 4-Amino-2-methyl-5-(phosphooxymethyl)pyrimidine <=> ADP + 4-Amino-5-hydroxymethyl-2-methylpyrimidine diphosphate (R04509, EC 2.7.4.7). Catalysed by hydroxymethylpyrimidine/phosphomethylpyrimidine kinase: thiD.
(4) 4-Amino-5-hydroxymethyl-2-methylpyrimidine diphosphate + 4-Methyl-5-(2-phosphooxyethyl)thiazole <=> Thiamin monophosphate. 4-Amino-5-hydroxymethyl-2-methylpyrimidine diphosphate + 4-Methyl-5-(2-phosphooxyethyl)thiazole <=> Diphosphate + Thiamin monophosphate (R03223, EC 2.5.1.3). Catalysed by thiamine-phosphate pyrophosphorylase: thiE (LMZ02_24490).

Reaction sequence 25:
(1) 3-Phospho-D-glycerate <=> 3-Phosphonooxypyruvate. 3-Phospho-D-glycerate + NAD+ <=> 3-Phosphonooxypyruvate + NADH + H+ (R01513, EC 1.1.1.95). Catalysed by D-3-phosphoglycerate dehydrogenase / 2-oxoglutarate reductase: serA (LMZ02_24780).
(2) 3-Phosphonooxypyruvate <=> O-Phospho-L-serine. O-Phospho-L-serine + 2-Oxoglutarate <=> 3-Phosphonooxypyruvate + L-Glutamate (R04173, EC 2.6.1.52). Catalysed by phosphoserine aminotransferase: serC (LMZ02_14290).
(3) O-Phospho-L-serine <=> L-Serine. O-Phospho-L-serine + H2O <=> L-Serine + Orthophosphate (R00582, EC 3.1.3.3). Catalysed by phosphoserine phosphatase: LMZ02_20245.

Reaction sequence 26:
(1) Dimethylallyl diphosphate + Isopentenyl diphosphate <=> Geranyl diphosphate. Dimethylallyl diphosphate + Isopentenyl diphosphate <=> Diphosphate + Geranyl diphosphate (R01658, EC 2.5.1.1). Catalysed by geranylgeranyl diphosphate synthase, type II: LMZ02_25170.
(2) Geranyl diphosphate + Isopentenyl diphosphate <=> trans,trans-Farnesyl diphosphate. Geranyl diphosphate + Isopentenyl diphosphate <=> Diphosphate + trans,trans-Farnesyl diphosphate (R02003, EC 2.5.1.10). Catalysed by geranylgeranyl diphosphate synthase, type II: LMZ02_25170.
(3) trans,trans-Farnesyl diphosphate + Isopentenyl diphosphate <=> Geranylgeranyl diphosphate. trans,trans-Farnesyl diphosphate + Isopentenyl diphosphate <=> Diphosphate + Geranylgeranyl diphosphate (R02061, EC 2.5.1.29). Catalysed by geranylgeranyl diphosphate synthase, type II: LMZ02_25170.

Reaction sequence 27:
(1) alpha-D-Glucose <=> alpha-D-Glucose 6-phosphate. Reaction R01786 (LMZ02_06450), as in step 1 of reaction sequence 4.
(2) alpha-D-Glucose 6-phosphate <=> D-Glucose 1-phosphate. D-Glucose 1-phosphate <=> alpha-D-Glucose 6-phosphate (R00959, EC 5.4.2.2). Catalysed by phosphoglucomutase: LMZ02_02265.
(3) D-Glucose 1-phosphate <=> UDP-glucose. UTP + D-Glucose 1-phosphate <=> Diphosphate + UDP-glucose (R00289, EC 2.7.7.9). Catalysed by UTP--glucose-1-phosphate uridylyltransferase: galU (LMZ02_01615).

Reaction sequence 28:
(1) Nitrate <=> Nitrite. Nitrite + Acceptor + H2O <=> Nitrate + Reduced acceptor (R00798, EC 1.7.99.-). Catalysed by nitrate reductase / nitrite oxidoreductase, alpha subunit: LMZ02_14415, LMZ02_22005; nitrate reductase / nitrite oxidoreductase, beta subunit: narH (LMZ02_14420), narH (LMZ02_22000); assimilatory nitrate reductase catalytic subunit: LMZ02_07955; nitrate reductase gamma subunit: narI (LMZ02_14430), narI (LMZ02_21990).
(2) Nitrite <=> Ammonia. Ammonia + 3 NAD+ + 2 H2O <=> Nitrite + 3 NADH + 3 H+ (R00787, EC 1.7.1.4). Catalysed by nitrite reductase [NAD(P)H] small subunit: nirD (LMZ02_03130), nirD (LMZ02_25420); nitrite reductase [NAD(P)H] large subunit: nirB (LMZ02_03135), nirB (LMZ02_25425). Alternatively: Ammonia + 3 NADP+ + 2 H2O <=> Nitrite + 3 NADPH + 3 H+ (R00789, EC 1.7.1.4). Catalysed by nitrite reductase [NAD(P)H] small subunit: nirD; nitrite reductase [NAD(P)H] large subunit: nirB.

Reaction sequence 29 (genes listed for only part of it):
(1) 3-Methyl-2-oxobutanoic acid + Acetyl-CoA <=> alpha-Isopropylmalate. Reaction R01213.
(2) alpha-Isopropylmalate => (2R,3S)-3-Isopropylmalate. alpha-Isopropylmalate <=> 2-Isopropylmaleate + H2O (R03968, EC 4.2.1.33). Catalysed by 3-isopropylmalate/(R)-2-methylmalate dehydratase large subunit: leuC (LMZ02_18475); 3-isopropylmalate/(R)-2-methylmalate dehydratase small subunit: leuD (LMZ02_18480). Then: (2R,3S)-3-Isopropylmalate <=> 2-Isopropylmaleate + H2O (R04001, EC 4.2.1.33). Catalysed by 3-isopropylmalate/(R)-2-methylmalate dehydratase large subunit: leuC; 3-isopropylmalate/(R)-2-methylmalate dehydratase small subunit: leuD.
(3) (2R,3S)-3-Isopropylmalate <=> 4-Methyl-2-oxopentanoate. (2R,3S)-3-Isopropylmalate + NAD+ <=> (2S)-2-Isopropyl-3-oxosuccinate + NADH + H+ (R04426, EC 1.1.1.85). Catalysed by 3-isopropylmalate dehydrogenase: leuB (LMZ02_13970). Then: 4-Methyl-2-oxopentanoate + CO2 <=> (2S)-2-Isopropyl-3-oxosuccinate (R01652). Non-enzymatic.

Reaction sequence 30:
(1) Pyruvate + Thiamin diphosphate => 2-(alpha-Hydroxyethyl)thiamine diphosphate. Pyruvate + Thiamin diphosphate <=> 2-(alpha-Hydroxyethyl)thiamine diphosphate + CO2 (R00014, EC 1.2.4.1, 2.2.1.6). Catalysed by pyruvate dehydrogenase E1 component subunit alpha: pdhA (LMZ02_20370); pyruvate dehydrogenase E1 component subunit beta: LMZ02_20375; acetolactate synthase I/II/III large subunit: ilvB; acetolactate synthase I/III small subunit: ilvN.
(2) 2-(alpha-Hydroxyethyl)thiamine diphosphate + Enzyme N6-(lipoyl)lysine <=> [Dihydrolipoyllysine-residue acetyltransferase] S-acetyldihydrolipoyllysine + Thiamin diphosphate (R03270, EC 1.2.4.1). Catalysed by pyruvate dehydrogenase E1 component subunit alpha: pdhA; pyruvate dehydrogenase E1 component subunit beta: LMZ02_20375.
(3) [Dihydrolipoyllysine-residue acetyltransferase] S-acetyldihydrolipoyllysine => Acetyl-CoA + Enzyme N6-(dihydrolipoyl)lysine. Acetyl-CoA + Enzyme N6-(dihydrolipoyl)lysine <=> CoA + [Dihydrolipoyllysine-residue acetyltransferase] S-acetyldihydrolipoyllysine (R02569, EC 2.3.1.12). Catalysed by pyruvate dehydrogenase E2 component (dihydrolipoyllysine-residue acetyltransferase): LMZ02_20380.
  Alternative to steps 1-3: Pyruvate <=> Acetyl-CoA. Pyruvate + CoA + NAD+ <=> Acetyl-CoA + CO2 + NADH + H+ (R00209, EC 1.2.1.104). Catalysed by pyruvate dehydrogenase E1 component subunit alpha: pdhA; pyruvate dehydrogenase E1 component subunit beta: LMZ02_20375; dihydrolipoyl dehydrogenase: lpdA; pyruvate dehydrogenase E2 component (dihydrolipoyllysine-residue acetyltransferase): LMZ02_20380. Alternatively: 2 Reduced ferredoxin + Acetyl-CoA + CO2 + 2 H+ <=> 2 Oxidized ferredoxin + Pyruvate + CoA (R01196, EC 1.2.7.1, 1.2.7.11). Catalysed by pyruvate ferredoxin oxidoreductase alpha subunit: LMZ02_23040; pyruvate ferredoxin oxidoreductase gamma subunit: LMZ02_23045; 2-oxoglutarate/2-oxoacid ferredoxin oxidoreductase subunit alpha: LMZ02_23120; 2-oxoglutarate/2-oxoacid ferredoxin oxidoreductase subunit beta: LMZ02_23115.
(4) Enzyme N6-(dihydrolipoyl)lysine <=> Enzyme N6-(lipoyl)lysine. Reaction R07618 (lpdA), as in step 3 of reaction sequence 16.

Reaction sequence 31:
(1) Phosphatidate <=> CDP-diacylglycerol. CTP + Phosphatidate <=> Diphosphate + CDP-diacylglycerol (R01799, EC 2.7.7.41). Catalysed by phosphatidate cytidylyltransferase: LMZ02_03845.
(2) CDP-diacylglycerol <=> Phosphatidylserine. CDP-diacylglycerol + L-Serine <=> CMP + Phosphatidylserine (R01800, EC 2.7.8.8). Catalysed by CDP-diacylglycerol---serine O-phosphatidyltransferase: pssA (LMZ02_01415).
(3) Phosphatidylserine <=> Phosphatidylethanolamine. Phosphatidylserine <=> Phosphatidylethanolamine + CO2 (R02055, EC 4.1.1.65). Catalysed by phosphatidylserine decarboxylase: asd (LMZ02_29900).

Reaction sequence 32 (genes listed for only part of it):
(1) D-Glucose 1-phosphate <=> dTDP-glucose. dTTP + D-Glucose 1-phosphate <=> Diphosphate + dTDP-glucose (R02328, EC 2.7.7.24). Catalysed by glucose-1-phosphate thymidylyltransferase: rfbA (LMZ02_26855).
(2) dTDP-glucose <=> dTDP-4-oxo-6-deoxy-D-glucose. dTDP-glucose <=> dTDP-4-oxo-6-deoxy-D-glucose + H2O (R06513, EC 4.2.1.46). Catalysed by dTDP-glucose 4,6-dehydratase: rfbB (LMZ02_01560).
(3) dTDP-4-oxo-6-deoxy-D-glucose <=> dTDP-4-dehydro-beta-L-rhamnose (R06514, EC 5.1.3.13). Catalysed by dTDP-4-dehydrorhamnose 3,5-epimerase: rfbC (LMZ02_01565).
(4) dTDP-4-dehydro-beta-L-rhamnose <=> dTDP-L-rhamnose. Reaction R02777.

Reaction sequence 33 (genes listed for only part of it):
(1) D-Glucose 1-phosphate <=> UDP-glucose. Reaction R00289 (galU), as in step 3 of reaction sequence 27.
(2) UDP-glucose <=> Amylose. Reaction R00292.
(3) From the substrate of step 1: D-Glucose 1-phosphate <=> ADP-glucose. Reaction R00948.
(4) ADP-glucose <=> Amylose. ADP-glucose + Amylose <=> ADP + Amylose (R02421, EC 2.4.1.21). Catalysed by starch synthase: glgA (LMZ02_20520).
(5) Amylose <=> Starch (R02110, EC 2.4.1.18). Catalysed by 1,4-alpha-glucan branching enzyme: glgB (LMZ02_20515).

Reaction sequence 34 (genes listed for only part of it):
(1) D-Fructose 6-phosphate <=> D-Glucosamine 6-phosphate. Reaction R00768.
(2) D-Glucosamine 6-phosphate <=> alpha-D-Glucosamine 1-phosphate. alpha-D-Glucosamine 1-phosphate <=> D-Glucosamine 6-phosphate (R02060, EC 5.4.2.10). Catalysed by phosphoglucosamine mutase: glmM (LMZ02_00930).
(3) alpha-D-Glucosamine 1-phosphate <=> N-Acetyl-alpha-D-glucosamine 1-phosphate. Acetyl-CoA + alpha-D-Glucosamine 1-phosphate <=> CoA + N-Acetyl-alpha-D-glucosamine 1-phosphate (R05332, EC 2.3.1.157). Catalysed by bifunctional UDP-N-acetylglucosamine pyrophosphorylase / glucosamine-1-phosphate N-acetyltransferase: glmU (LMZ02_05715).
(4) N-Acetyl-alpha-D-glucosamine 1-phosphate <=> UDP-N-acetyl-alpha-D-glucosamine. UTP + N-Acetyl-alpha-D-glucosamine 1-phosphate <=> Diphosphate + UDP-N-acetyl-alpha-D-glucosamine (R00416, EC 2.7.7.23). Catalysed by bifunctional UDP-N-acetylglucosamine pyrophosphorylase / glucosamine-1-phosphate N-acetyltransferase: glmU.

Reaction sequence 35:
(1) L-Serine <=> O-Acetyl-L-serine. L-Serine + Acetyl-CoA <=> O-Acetyl-L-serine + CoA (R00586, EC 2.3.1.30). Catalysed by serine O-acetyltransferase: cysE (LMZ02_01380).
(2) O-Acetyl-L-serine + Hydrogen sulfide <=> L-Cysteine. O-Acetyl-L-serine + Hydrogen sulfide <=> L-Cysteine + Acetate (R00897, EC 2.5.1.47). Catalysed by cysteine synthase: cysK (LMZ02_05895), cysK (LMZ02_12815).

Reaction sequence 36 (genes listed for only part of it):
(1) IMP <=> N6-(1,2-Dicarboxyethyl)-AMP. Reaction R01135.
(2) N6-(1,2-Dicarboxyethyl)-AMP <=> AMP. N6-(1,2-Dicarboxyethyl)-AMP <=> Fumarate + AMP (R01083, EC 4.3.2.2). Catalysed by adenylosuccinate lyase: purB.
(3) AMP => ADP. Reaction R00127 or R00333.
(4) ADP <=> ATP. ATP + NDP <=> ADP + Nucleoside triphosphate (R00331, EC 2.7.4.6). Catalysed by nucleoside-diphosphate kinase: ndk.

Reaction sequence 37 (genes listed for only part of it):
(1) L-Glutamate <=> L-Glutamyl 5-phosphate. ATP + L-Glutamate <=> ADP + L-Glutamyl 5-phosphate (R00239, EC 2.7.2.11). Catalysed by glutamate 5-kinase: proB (LMZ02_18400).
(2) L-Glutamyl 5-phosphate <=> L-Glutamate 5-semialdehyde. Reaction R03313.
(3) L-Glutamate 5-semialdehyde <=> (S)-1-Pyrroline-5-carboxylate. L-Glutamate 5-semialdehyde <=> (S)-1-Pyrroline-5-carboxylate + H2O (R03314). Non-enzymatic.
(4) (S)-1-Pyrroline-5-carboxylate <=> L-Proline. L-Proline + NADP+ <=> (S)-1-Pyrroline-5-carboxylate + NADPH + H+ (R01251, EC 1.5.1.2). Catalysed by pyrroline-5-carboxylate reductase: proC (LMZ02_10070), proC (LMZ02_18390).

Reaction sequence 38 (genes listed for only part of it):
(1) D-Galactose <=> alpha-D-Galactose (R10619, EC 5.1.3.3). Catalysed by aldose 1-epimerase: LMZ02_23980, LMZ02_31355.
(2) alpha-D-Galactose <=> alpha-D-Galactose 1-phosphate. ATP + alpha-D-Galactose <=> ADP + alpha-D-Galactose 1-phosphate (R01092, EC 2.7.1.6). Catalysed by galactokinase: LMZ02_28790.
(3) alpha-D-Galactose 1-phosphate + UDP-glucose <=> UDP-alpha-D-galactose + D-Glucose 1-phosphate. Reaction R00955.

This pathway is Metabolic pathways - Paenibacillus macerans.
KEGG pathway pmae01100
